Path2Models BMID000000141161: Glyoxylate and dicarboxylate metabolism
Organism: Ehrlichia chaffeensis (strain Arkansas)
9 reactions and 9 genes.
The model assigns no subsystems; reactions are grouped by the KEGG pathway of their KEGG reaction, so a group may be only a fragment of its pathway. Arrows are two-way because the pipeline did not curate directions.

1. isocitrate hydro-lyase (cis-aconitate-forming) (MNXR30609_i), EC 4.2.1.3
   H2O + cis-aconitate(3-) <-> isocitrate(3-)  (intracellular)
   Genes: ECH_1031

2. citrate hydro-lyase (cis-aconitate-forming) (MNXR443_i), EC 4.2.1.3, 4.2.1.4
   H2O + cis-aconitate(3-) <-> citrate  (intracellular)
   Genes: ECH_1031

3. acetyl-CoA:oxaloacetate C-acetyltransferase (thioester-hydrolysing) (MNXR1298_i), EC 2.3.3.1, 2.3.3.3, 4.1.3.7
   H2O + acetyl-CoA(4-) + oxaloacetate <-> H(+) + CoA + citrate  (intracellular)
   Genes: ECH_0124

4. (S)-malate:NAD+ oxidoreductase (MNXR3464_i), EC 1.1.1.299, 1.1.1.37, 1.1.1.38
   H(+) + NADH(2-) + oxaloacetate <-> NAD(+) + (S)-malate  (intracellular)
   Genes: ECH_0641

5. L-Glutamate:ammonia ligase (ADP-forming) (MNXR32767_i), EC 6.3.1.2
   H(+) + L-glutamine zwitterion + ADP + phosphate <-> NH4(+) + ATP + L-glutamate  (intracellular)
   Genes: ECH_0089 or ECH_0983

6. Propanoyl-CoA:carbon-dioxide ligase (ADP-forming) (MNXR4384_i), EC 6.4.1.3
   H(+) + (S)-methylmalonyl-CoA(5-) + ADP + phosphate <-> ATP + bicarbonate + propionyl-CoA(4-)  (intracellular)
   Genes: ECH_0487 or ECH_0599

7. 2-Phosphoglycolate phosphohydrolase (MNXR4193_i), EC 3.1.3.18
   H2O + 2-phosphonatoglycolate(3-) <-> glycolate + phosphate  (intracellular)
   Genes: ECH_0332

8. 5,10-Methylenetetrahydrofolate:glycine hydroxymethyltransferase (MNXR2619_i), EC 2.1.2.1
   (6R)-5,10-methylenetetrahydrofolate + H2O + glycine <-> L-serine + (6S)-5,6,7,8-tetrahydrofolate  (intracellular)
   Genes: ECH_0311

9. L-Serine:glyoxylate aminotransferase (MNXR5465_i), EC 2.6.1.45
   L-serine + glyoxylate <-> glycine + 3-hydroxypyruvate  (intracellular)
   Genes: ECH_0311